Cardiolipin Biosynthesis CL(20:2(11Z,14Z)/16:0/18:2(9Z,12Z)/20:3(11Z,14Z,17Z)) (SMP0661221)

Organism: Rattus norvegicus
Category: Metabolite Pathway / Metabolic
Propagated by homology from SMP0220688

Summary:
Cardiolipin (CL) is an important component of the inner mitochondrial membrane where it constitutes about 20% of the total lipid composition. It is essential for the optimal function of numerous enzymes that are involved in mitochondrial energy metabolism (Wikipedia). Cardiolipin biosynthesis occurs mainly in the mitochondria, but there also exists an alternative synthesis route for CDP-diacylglycerol that takes place in the endoplasmic reticulum. This second route may supplement this pathway. All membrane-localized enzymes are coloured dark green in the image. First, dihydroxyacetone phosphate (or glycerone phosphate) from glycolysis is used by the cytosolic enzyme glycerol-3-phosphate dehydrogenase [NAD(+)] to synthesize sn-glycerol 3-phosphate. Second, the mitochondrial outer membrane enzyme glycerol-3-phosphate acyltransferase esterifies an acyl-group to the sn-1 position of sn-glycerol 3-phosphate to form 1-acyl-sn-glycerol 3-phosphate (lysophosphatidic acid or LPA). Third, the enzyme 1-acyl-sn-glycerol-3-phosphate acyltransferase converts LPA into phosphatidic acid (PA or 1,2-diacyl-sn-glycerol 3-phosphate) by esterifying an acyl-group to the sn-2 position of the glycerol backbone. PA is then transferred to the inner mitochondrial membrane to continue cardiolipin synthesis. Fourth, magnesium-dependent phosphatidate cytidylyltransferase catalyzes the conversion of PA into CDP-diacylglycerol. Fifth, CDP-diacylglycerol--glycerol-3-phosphate 3-phosphatidyltransferase synthesizes phosphatidylglycerophosphate (PGP). Sixth, phosphatidylglycerophosphatase and protein-tyrosine phosphatase dephosphorylates PGP to form phosphatidylglycerol (PG). Last, cardiolipin synthase catalyzes the synthesis of cardiolipin by transferring a phosphatidyl group from a second CDP-diacylglycerol to PG. It requires a divalent metal cation cofactor.

References:
PMID 15057822, PMID 22673903, PMID 15489334, PMID 15632090